Fatty acid metabolism - Neisseria macacae
KEGG pathway nmb01212
Organism: Neisseria macacae (Prokaryotes > Bacteria > Betaproteobacteria > Neisseria)
Genes are placed on KEGG's reference pathway by orthology. The organism may not use every step.
Only part of this genome's gene assignments is listed here.
Class: Pathway map

Fatty acid biosynthesis, elongation (module M00083, complete in this genome):
1) Acetyl-[acyl-carrier protein] + Malonyl-[acyl-carrier protein] => Acetoacetyl-[acp]. Acetyl-[acyl-carrier protein] + Malonyl-[acyl-carrier protein] <=> Acetoacetyl-[acp] + CO2 + Acyl-carrier protein (R04355, EC 2.3.1.179, 2.3.1.41). Catalysed by 3-oxoacyl-[acyl-carrier-protein] synthase I: MON40_08795, MON40_09365; 3-oxoacyl-[acyl-carrier-protein] synthase II: MON40_04470, fabF (MON40_12600).
2) Acetoacetyl-[acp] => (3R)-3-Hydroxybutanoyl-[acyl-carrier protein]. (3R)-3-Hydroxybutanoyl-[acyl-carrier protein] + NADP+ <=> Acetoacetyl-[acp] + NADPH + H+ (R04533, EC 1.1.1.100). Catalysed by 3-oxoacyl-[acyl-carrier protein] reductase: fabG (MON40_04465), fabG (MON40_11255).
3) (3R)-3-Hydroxybutanoyl-[acyl-carrier protein] => But-2-enoyl-[acyl-carrier protein]. (3R)-3-Hydroxybutanoyl-[acyl-carrier protein] <=> But-2-enoyl-[acyl-carrier protein] + H2O (R04428, EC 4.2.1.59). Catalysed by 3-hydroxyacyl-[acyl-carrier-protein] dehydratase: fabZ (MON40_00825).
4) But-2-enoyl-[acyl-carrier protein] => Butyryl-[acp]. Butyryl-[acp] + NAD+ <=> But-2-enoyl-[acyl-carrier protein] + NADH + H+ (R04429, EC 1.3.1.9). Catalysed by enoyl-[acyl-carrier protein] reductase I: fabI (MON40_11690). Alternatively: Butyryl-[acp] + NADP+ <=> But-2-enoyl-[acyl-carrier protein] + NADPH + H+ (R04430, EC 1.3.1.10). Catalysed by enoyl-[acyl-carrier protein] reductase I: fabI.
5) Butyryl-[acp] + Malonyl-[acyl-carrier protein] => 3-Oxohexanoyl-[acp]. Butyryl-[acp] + Malonyl-[acyl-carrier protein] <=> 3-Oxohexanoyl-[acp] + CO2 + Acyl-carrier protein (R04952, EC 2.3.1.179, 2.3.1.41). Catalysed by 3-oxoacyl-[acyl-carrier-protein] synthase I: MON40_08795, MON40_09365; 3-oxoacyl-[acyl-carrier-protein] synthase II: MON40_04470, fabF.
6) 3-Oxohexanoyl-[acp] => (3R)-3-Hydroxyhexanoyl-[acyl-carrier protein]. (3R)-3-Hydroxyhexanoyl-[acyl-carrier protein] + NADP+ <=> 3-Oxohexanoyl-[acp] + NADPH + H+ (R04953, EC 1.1.1.100). Catalysed by 3-oxoacyl-[acyl-carrier protein] reductase: fabG.
7) (3R)-3-Hydroxyhexanoyl-[acyl-carrier protein] => trans-Hex-2-enoyl-[acp]. (3R)-3-Hydroxyhexanoyl-[acyl-carrier protein] <=> trans-Hex-2-enoyl-[acp] + H2O (R04954, EC 4.2.1.59). Catalysed by 3-hydroxyacyl-[acyl-carrier-protein] dehydratase: fabZ.
8) trans-Hex-2-enoyl-[acp] => Hexanoyl-[acp]. Hexanoyl-[acp] + NAD+ <=> trans-Hex-2-enoyl-[acp] + NADH + H+ (R04955, EC 1.3.1.9). Catalysed by enoyl-[acyl-carrier protein] reductase I: fabI. Alternatively: Hexanoyl-[acp] + NADP+ <=> trans-Hex-2-enoyl-[acp] + NADPH + H+ (R04956, EC 1.3.1.10). Catalysed by enoyl-[acyl-carrier protein] reductase I: fabI.
9) Hexanoyl-[acp] + Malonyl-[acyl-carrier protein] => 3-Oxooctanoyl-[acp]. Hexanoyl-[acp] + Malonyl-[acyl-carrier protein] <=> 3-Oxooctanoyl-[acp] + CO2 + Acyl-carrier protein (R04957, EC 2.3.1.179, 2.3.1.41). Catalysed by 3-oxoacyl-[acyl-carrier-protein] synthase I: MON40_08795, MON40_09365; 3-oxoacyl-[acyl-carrier-protein] synthase II: MON40_04470, fabF.
10) 3-Oxooctanoyl-[acp] => (3R)-3-Hydroxyoctanoyl-[acyl-carrier protein]. (3R)-3-Hydroxyoctanoyl-[acyl-carrier protein] + NADP+ <=> 3-Oxooctanoyl-[acp] + NADPH + H+ (R04536, EC 1.1.1.100). Catalysed by 3-oxoacyl-[acyl-carrier protein] reductase: fabG.
11) (3R)-3-Hydroxyoctanoyl-[acyl-carrier protein] => trans-Oct-2-enoyl-[acp]. (3R)-3-Hydroxyoctanoyl-[acyl-carrier protein] <=> trans-Oct-2-enoyl-[acp] + H2O (R04537, EC 4.2.1.59). Catalysed by 3-hydroxyacyl-[acyl-carrier-protein] dehydratase: fabZ.
12) trans-Oct-2-enoyl-[acp] => Octanoyl-[acp]. Octanoyl-[acp] + NAD+ <=> trans-Oct-2-enoyl-[acp] + NADH + H+ (R04958, EC 1.3.1.9). Catalysed by enoyl-[acyl-carrier protein] reductase I: fabI. Alternatively: Octanoyl-[acp] + NADP+ <=> trans-Oct-2-enoyl-[acp] + NADPH + H+ (R04959, EC 1.3.1.10). Catalysed by enoyl-[acyl-carrier protein] reductase I: fabI.
13) Octanoyl-[acp] + Malonyl-[acyl-carrier protein] => 3-Oxodecanoyl-[acp]. Octanoyl-[acp] + Malonyl-[acyl-carrier protein] <=> 3-Oxodecanoyl-[acp] + CO2 + Acyl-carrier protein (R04960, EC 2.3.1.179, 2.3.1.41). Catalysed by 3-oxoacyl-[acyl-carrier-protein] synthase I: MON40_08795, MON40_09365; 3-oxoacyl-[acyl-carrier-protein] synthase II: MON40_04470, fabF.
14) 3-Oxodecanoyl-[acp] => (3R)-3-Hydroxydecanoyl-[acyl-carrier protein]. (3R)-3-Hydroxydecanoyl-[acyl-carrier protein] + NADP+ <=> 3-Oxodecanoyl-[acp] + NADPH (R04534, EC 1.1.1.100). Catalysed by 3-oxoacyl-[acyl-carrier protein] reductase: fabG.
15) (3R)-3-Hydroxydecanoyl-[acyl-carrier protein] => trans-Dec-2-enoyl-[acp]. (3R)-3-Hydroxydecanoyl-[acyl-carrier protein] <=> trans-Dec-2-enoyl-[acp] + H2O (R04535, EC 4.2.1.59). Catalysed by 3-hydroxyacyl-[acyl-carrier-protein] dehydratase: fabZ.
16) trans-Dec-2-enoyl-[acp] => Decanoyl-[acp]. Decanoyl-[acp] + NAD+ <=> trans-Dec-2-enoyl-[acp] + NADH + H+ (R04961, EC 1.3.1.9). Catalysed by enoyl-[acyl-carrier protein] reductase I: fabI. Alternatively: Decanoyl-[acp] + NADP+ <=> trans-Dec-2-enoyl-[acp] + NADPH + H+ (R04962, EC 1.3.1.10). Catalysed by enoyl-[acyl-carrier protein] reductase I: fabI.
17) Decanoyl-[acp] + Malonyl-[acyl-carrier protein] => 3-Oxododecanoyl-[acp]. Decanoyl-[acp] + Malonyl-[acyl-carrier protein] <=> 3-Oxododecanoyl-[acp] + CO2 + Acyl-carrier protein (R04963, EC 2.3.1.179, 2.3.1.41). Catalysed by 3-oxoacyl-[acyl-carrier-protein] synthase I: MON40_08795, MON40_09365; 3-oxoacyl-[acyl-carrier-protein] synthase II: MON40_04470, fabF.
18) 3-Oxododecanoyl-[acp] => (3R)-3-Hydroxydodecanoyl-[acyl-carrier protein]. (3R)-3-Hydroxydodecanoyl-[acyl-carrier protein] + NADP+ <=> 3-Oxododecanoyl-[acp] + NADPH + H+ (R04964, EC 1.1.1.100). Catalysed by 3-oxoacyl-[acyl-carrier protein] reductase: fabG.
19) (3R)-3-Hydroxydodecanoyl-[acyl-carrier protein] => trans-Dodec-2-enoyl-[acp]. (3R)-3-Hydroxydodecanoyl-[acyl-carrier protein] <=> trans-Dodec-2-enoyl-[acp] + H2O (R04965, EC 4.2.1.59). Catalysed by 3-hydroxyacyl-[acyl-carrier-protein] dehydratase: fabZ.
20) trans-Dodec-2-enoyl-[acp] => Dodecanoyl-[acyl-carrier protein]. Dodecanoyl-[acyl-carrier protein] + NAD+ <=> trans-Dodec-2-enoyl-[acp] + NADH + H+ (R04724, EC 1.3.1.9). Catalysed by enoyl-[acyl-carrier protein] reductase I: fabI. Alternatively: Dodecanoyl-[acyl-carrier protein] + NADP+ <=> trans-Dodec-2-enoyl-[acp] + NADPH + H+ (R04725, EC 1.3.1.10). Catalysed by enoyl-[acyl-carrier protein] reductase I: fabI.
21) Dodecanoyl-[acyl-carrier protein] + Malonyl-[acyl-carrier protein] => 3-Oxotetradecanoyl-[acp]. Dodecanoyl-[acyl-carrier protein] + Malonyl-[acyl-carrier protein] <=> 3-Oxotetradecanoyl-[acp] + CO2 + Acyl-carrier protein (R04726, EC 2.3.1.179, 2.3.1.41). Catalysed by 3-oxoacyl-[acyl-carrier-protein] synthase I: MON40_08795, MON40_09365; 3-oxoacyl-[acyl-carrier-protein] synthase II: MON40_04470, fabF.
22) 3-Oxotetradecanoyl-[acp] => (3R)-3-Hydroxytetradecanoyl-[acyl-carrier protein]. (3R)-3-Hydroxytetradecanoyl-[acyl-carrier protein] + NADP+ <=> 3-Oxotetradecanoyl-[acp] + NADPH + H+ (R04566, EC 1.1.1.100). Catalysed by 3-oxoacyl-[acyl-carrier protein] reductase: fabG.
23) (3R)-3-Hydroxytetradecanoyl-[acyl-carrier protein] => trans-Tetradec-2-enoyl-[acp]. (3R)-3-Hydroxytetradecanoyl-[acyl-carrier protein] <=> trans-Tetradec-2-enoyl-[acp] + H2O (R04568, EC 4.2.1.59). Catalysed by 3-hydroxyacyl-[acyl-carrier-protein] dehydratase: fabZ.
24) trans-Tetradec-2-enoyl-[acp] => Tetradecanoyl-[acp]. Tetradecanoyl-[acp] + NAD+ <=> trans-Tetradec-2-enoyl-[acp] + NADH + H+ (R04966, EC 1.3.1.9). Catalysed by enoyl-[acyl-carrier protein] reductase I: fabI. Alternatively: Tetradecanoyl-[acp] + NADP+ <=> trans-Tetradec-2-enoyl-[acp] + NADPH + H+ (R04967, EC 1.3.1.10). Catalysed by enoyl-[acyl-carrier protein] reductase I: fabI.
25) Tetradecanoyl-[acp] + Malonyl-[acyl-carrier protein] => 3-Oxohexadecanoyl-[acp]. Tetradecanoyl-[acp] + Malonyl-[acyl-carrier protein] <=> 3-Oxohexadecanoyl-[acp] + CO2 + Acyl-carrier protein (R04968, EC 2.3.1.179, 2.3.1.41). Catalysed by 3-oxoacyl-[acyl-carrier-protein] synthase I: MON40_08795, MON40_09365; 3-oxoacyl-[acyl-carrier-protein] synthase II: MON40_04470, fabF.
26) 3-Oxohexadecanoyl-[acp] => (3R)-3-Hydroxypalmitoyl-[acyl-carrier protein]. (3R)-3-Hydroxypalmitoyl-[acyl-carrier protein] + NADP+ <=> 3-Oxohexadecanoyl-[acp] + NADPH + H+ (R04543, EC 1.1.1.100). Catalysed by 3-oxoacyl-[acyl-carrier protein] reductase: fabG.
27) (3R)-3-Hydroxypalmitoyl-[acyl-carrier protein] => trans-Hexadec-2-enoyl-[acp]. (3R)-3-Hydroxypalmitoyl-[acyl-carrier protein] <=> trans-Hexadec-2-enoyl-[acp] + H2O (R04544, EC 4.2.1.59). Catalysed by 3-hydroxyacyl-[acyl-carrier-protein] dehydratase: fabZ.
28) trans-Hexadec-2-enoyl-[acp] => Hexadecanoyl-[acp]. Hexadecanoyl-[acp] + NAD+ <=> trans-Hexadec-2-enoyl-[acp] + NADH + H+ (R04969, EC 1.3.1.9). Catalysed by enoyl-[acyl-carrier protein] reductase I: fabI. Alternatively: Hexadecanoyl-[acp] + NADP+ <=> trans-Hexadec-2-enoyl-[acp] + NADPH + H+ (R04970, EC 1.3.1.10). Catalysed by enoyl-[acyl-carrier protein] reductase I: fabI.

Fatty acid biosynthesis, initiation (module M00082, complete in this genome):
1) Acetyl-CoA => Malonyl-CoA. ATP + Acetyl-CoA + HCO3- <=> ADP + Orthophosphate + Malonyl-CoA (R00742, EC 6.4.1.2). Catalysed by acetyl-CoA carboxylase, biotin carboxylase subunit: accC (MON40_02250); acetyl-CoA carboxylase carboxyl transferase subunit alpha: MON40_08340; acetyl-CoA carboxylase carboxyl transferase subunit beta: accD (MON40_10750); acetyl-CoA carboxylase biotin carboxyl carrier protein: accB (MON40_02240).
2) Malonyl-CoA => Malonyl-[acyl-carrier protein]. Malonyl-CoA + Acyl-carrier protein <=> CoA + Malonyl-[acyl-carrier protein] (R01626, EC 2.3.1.39). Catalysed by [acyl-carrier-protein] S-malonyltransferase: fabD (MON40_11285).
3) From the substrate of step 1: Acetyl-CoA => Acetyl-[acyl-carrier protein]. Reaction R01624.
4) Acetyl-[acyl-carrier protein] + Malonyl-[acyl-carrier protein] => Acetoacetyl-[acp]. Reaction R04355 (MON40_08795, MON40_09365, MON40_04470, fabF), as in step 1 of module M00083.
- Alternative to steps 3-4: Acetyl-CoA + Malonyl-[acyl-carrier protein] => Acetoacetyl-[acp]. Acetyl-CoA + Malonyl-[acyl-carrier protein] <=> Acetoacetyl-[acp] + CoA + CO2 (R10707, EC 2.3.1.180). Catalysed by 3-oxoacyl-[acyl-carrier-protein] synthase III: MON40_05890, MON40_09285, MON40_11300.

Further reactions:
- Hexadecanoic acid => Palmitoyl-CoA. ATP + Hexadecanoic acid + CoA <=> AMP + Palmitoyl-CoA + Diphosphate (R01280, EC 6.2.1.3). Catalysed by long-chain-fatty-acid---CoA ligase: MON40_03925, MON40_04935.
- Hexadecanoyl-[acp] => 3-Oxostearoyl-[acp]. Hexadecanoyl-[acp] + Malonyl-[acyl-carrier protein] <=> 3-Oxostearoyl-[acp] + Acyl-carrier protein + CO2 (R07762, EC 2.3.1.179, 2.3.1.41). Catalysed by 3-oxoacyl-[acyl-carrier-protein] synthase I: MON40_08795, MON40_09365; 3-oxoacyl-[acyl-carrier-protein] synthase II: MON40_04470, fabF.
- 3-Oxostearoyl-[acp] => (3R)-3-Hydroxyoctadecanoyl-[acyl-carrier protein]. 3-Oxostearoyl-[acp] + NADPH + H+ <=> (3R)-3-Hydroxyoctadecanoyl-[acyl-carrier protein] + NADP+ (R07763, EC 1.1.1.100). Catalysed by 3-oxoacyl-[acyl-carrier protein] reductase: fabG.
- (3R)-3-Hydroxyoctadecanoyl-[acyl-carrier protein] => (2E)-Octadecenoyl-[acp]. (3R)-3-Hydroxyoctadecanoyl-[acyl-carrier protein] <=> (2E)-Octadecenoyl-[acp] + H2O (R07764, EC 2.3.1.-, 4.2.1.-). Catalysed by 3-hydroxyacyl-[acyl-carrier-protein] dehydratase: fabZ.
- (2E)-Octadecenoyl-[acp] => Octadecanoyl-[acyl-carrier protein]. (2E)-Octadecenoyl-[acp] + NADH + H+ <=> Octadecanoyl-[acyl-carrier protein] + NAD+ (R07765, EC 1.3.1.9). Catalysed by enoyl-[acyl-carrier protein] reductase I: fabI.

Modules complete in this genome:
- beta-Oxidation, acyl-CoA synthesis (M00086)
- Fatty acid biosynthesis, initiation (M00082)
- Fatty acid biosynthesis, elongation (M00083)
